Cardiolipin Biosynthesis CL(22:5(4Z,7Z,10Z,13Z,16Z)/16:1(9Z)/16:1(9Z)/22:5(4Z,7Z,10Z,13Z,16Z)) (SMP0236785)

Organism: Homo sapiens
Category: Metabolite Pathway / Metabolic

Summary:
Cardiolipin (CL) is an important component of the inner mitochondrial membrane where it constitutes about 20% of the total lipid composition. It is essential for the optimal function of numerous enzymes that are involved in mitochondrial energy metabolism (Wikipedia). Cardiolipin biosynthesis occurs mainly in the mitochondria, but there also exists an alternative synthesis route for CDP-diacylglycerol that takes place in the endoplasmic reticulum. This second route may supplement this pathway. All membrane-localized enzymes are coloured dark green in the image. First, dihydroxyacetone phosphate (or glycerone phosphate) from glycolysis is used by the cytosolic enzyme glycerol-3-phosphate dehydrogenase [NAD(+)] to synthesize sn-glycerol 3-phosphate. Second, the mitochondrial outer membrane enzyme glycerol-3-phosphate acyltransferase esterifies an acyl-group to the sn-1 position of sn-glycerol 3-phosphate to form 1-acyl-sn-glycerol 3-phosphate (lysophosphatidic acid or LPA). Third, the enzyme 1-acyl-sn-glycerol-3-phosphate acyltransferase converts LPA into phosphatidic acid (PA or 1,2-diacyl-sn-glycerol 3-phosphate) by esterifying an acyl-group to the sn-2 position of the glycerol backbone. PA is then transferred to the inner mitochondrial membrane to continue cardiolipin synthesis. Fourth, magnesium-dependent phosphatidate cytidylyltransferase catalyzes the conversion of PA into CDP-diacylglycerol. Fifth, CDP-diacylglycerol--glycerol-3-phosphate 3-phosphatidyltransferase synthesizes phosphatidylglycerophosphate (PGP). Sixth, phosphatidylglycerophosphatase and protein-tyrosine phosphatase dephosphorylates PGP to form phosphatidylglycerol (PG). Last, cardiolipin synthase catalyzes the synthesis of cardiolipin by transferring a phosphatidyl group from a second CDP-diacylglycerol to PG. It requires a divalent metal cation cofactor.

Reactions among these elements:
1. Dihydroxyacetone phosphate + NADH => Glycerol 3-phosphate + NAD; enzyme: Glycerol-3-phosphate dehydrogenase [NAD(+)], cytoplasmic (GPD1)
2. Osbondoyl-CoA + Glycerol 3-phosphate => Coenzyme A + LysoPA(22:5(4Z,7Z,10Z,13Z,16Z)/0:0); enzyme: Glycerol-3-phosphate acyltransferase (GPAM)
3. LysoPA(22:5(4Z,7Z,10Z,13Z,16Z)/0:0) + Palmitoleyl-CoA => PA(22:5(4Z,7Z,10Z,13Z,16Z)/16:1(9Z)) + Coenzyme A; enzyme: 1-Acyl-sn-glycerol-3-phosphate acyltransferase epsilon (AGPAT5)
4. Cytidine triphosphate + PA(22:5(4Z,7Z,10Z,13Z,16Z)/16:1(9Z)) => Pyrophosphate + CDP-DG(22:5(4Z,7Z,10Z,13Z,16Z)/16:1(9Z)); enzyme: Phosphatidate cytidylyltransferase 2 (CDS2)
5. CDP-DG(22:5(4Z,7Z,10Z,13Z,16Z)/16:1(9Z)) + Glycerol 3-phosphate => PGP(22:5(4Z,7Z,10Z,13Z,16Z)/16:1(9Z)) + Cytidine monophosphate; enzyme: CDP-diacylglycerol--glycerol-3-phosphate 3-phosphatidyltransferase, mitochondrial (PGS1)

Proteins:
Glycerol-3-phosphate dehydrogenase [NAD(+)], cytoplasmic (GPD1, P21695); 1-Acyl-sn-glycerol-3-phosphate acyltransferase epsilon (AGPAT5, Q9NUQ2); Phosphatidate cytidylyltransferase 2 (CDS2, O95674); CDP-diacylglycerol--glycerol-3-phosphate 3-phosphatidyltransferase, mitochondrial (PGS1, Q32NB8); Phosphatidylglycerophosphatase and protein-tyrosine phosphatase 1 (PTPMT1, Q8WUK0); Cardiolipin synthase (CRLS1, Q9UJA2); Glycerol-3-phosphate acyltransferase

Genes in the diagram:
GPAM

Metabolites:
CDP-DG(16:1(9Z)/22:5(4Z,7Z,10Z,13Z,16Z)); CDP-DG(22:5(4Z,7Z,10Z,13Z,16Z)/16:1(9Z)); Coenzyme A; Cytidine monophosphate; Cytidine triphosphate; Dihydroxyacetone phosphate; Glycerol 3-phosphate; Hydrogen Ion; LysoPA(22:5(4Z,7Z,10Z,13Z,16Z)/0:0); NAD; NADH; Osbondoyl-CoA; PA(22:5(4Z,7Z,10Z,13Z,16Z)/16:1(9Z)); Palmitoleyl-CoA; PG(16:0/16:0); PGP(22:5(4Z,7Z,10Z,13Z,16Z)/16:1(9Z)); Phosphate; Pyrophosphate; Water

References:
PMID 16678169, PMID 21173190, PMID 22409430, PMID 18238778, PMID 16460752, PMID 24549054, PMID 7772607, PMID 14702039, PMID 17974005